Path2Models BMID000000142090: One carbon pool by folate
Organism: Ralstonia solanacearum (strain Po82)
25 reactions and 15 genes.
The model assigns no subsystems; reactions are grouped by the KEGG pathway of their KEGG reaction, so a group may be only a fragment of its pathway. Arrows are two-way because the pipeline did not curate directions.

reaction | equation | compartment | EC | gene rule | PMID
5,10-Methylenetetrahydrofolate:dUMP C-methyltransferase | (6R)-5,10-methylenetetrahydrofolate + dUMP <=> dTMP + dihydrofolate(2-) | intracellular | 2.1.1.45 | RSPO_c02409 | -
5,6,7,8-tetrahydrofolate:NAD+ oxidoreductase | H(+) + NADH(2-) + dihydrofolate(2-) <=> (6S)-5,6,7,8-tetrahydrofolate + NAD(+) | intracellular | 1.5.1.3 | RSPO_c02410 | -
dihydrofolate:NAD+ oxidoreductase | H(+) + NADH(2-) + folate <=> dihydrofolate(2-) + NAD(+) | intracellular | 1.5.1.3 | RSPO_c02410 | -
5,6,7,8-tetrahydrofolate:NADP+ oxidoreductase | H(+) + dihydrofolate(2-) + NADPH <=> NADP(+) + (6S)-5,6,7,8-tetrahydrofolate | intracellular | 1.5.1.3 | RSPO_c02410 | -
dihydrofolate:NADP+ oxidoreductase | H(+) + NADPH + folate <=> dihydrofolate(2-) + NADP(+) | intracellular | 1.5.1.3 | RSPO_c02410 | -
5-methyltetrahydrofolate:NADP+ oxidoreductase | H(+) + (6R)-5,10-methylenetetrahydrofolate + NADPH <=> 5-methyltetrahydrofolate(2-) + NADP(+) | intracellular | 1.5.1.20, 1.7.99.5 | RSPO_c03266 | -
5-Methyltetrahydrofolate:L-homocysteine S-methyltransferase | L-methionine zwitterion + (6S)-5,6,7,8-tetrahydrofolate <=> homocysteine zwitterion + 5-methyltetrahydrofolate(2-) | intracellular | 2.1.1.13, 2.1.1.14 | RSPO_c03110 or RSPO_c03111 or RSPO_m01011 | -
5-methyltetrahydrofolate:NAD+ oxidoreductase | H(+) + NADH(2-) + (6R)-5,10-methylenetetrahydrofolate <=> 5-methyltetrahydrofolate(2-) + NAD(+) | intracellular | 1.5.1.20 | RSPO_c03266 | -
5-methyltetrahydrofolate:ferredoxin oxidoreductase | 2 H(+) + 2 reduced ferredoxin + (6R)-5,10-methylenetetrahydrofolate <=> 2 oxidized ferredoxin + 5-methyltetrahydrofolate(2-) | intracellular | 1.5.7.1 | RSPO_c03266 | -
5,6,7,8-tetrahydrofolate:NAD+ oxidoreductase | 2 H(+) + 2 NADH(2-) + folate <=> (6S)-5,6,7,8-tetrahydrofolate + 2 NAD(+) | intracellular | 1.5.1.3 | RSPO_c02410 | -
5,10-methylenetetrahydrofolate:NAD+ oxidoreductase | (6R)-5,10-methylenetetrahydrofolate + NAD(+) <=> NADH(2-) + (6R)-5,10-methenyltetrahydrofolate | intracellular | 1.5.1.15, 1.5.1.5 | RSPO_c01673 | -
R04326 | H2O + N(1)-(5-phospho-D-ribosyl)glycinamide(1-) + (6R)-5,10-methenyltetrahydrofolate <=> 2 H(+) + N(2)-formyl-N(1)-(5-phospho-D-ribosyl)glycinamide(2-) + (6S)-5,6,7,8-tetrahydrofolate | intracellular | 2.1.2.2 | RSPO_c00992 | -
10-Formyltetrahydrofolate:5'-phosphoribosylglycinamide formyltransferase | H(+) + N(2)-formyl-N(1)-(5-phospho-D-ribosyl)glycinamide(2-) + (6S)-5,6,7,8-tetrahydrofolate <=> 10-formyltetrahydrofolate(2-) + N(1)-(5-phospho-D-ribosyl)glycinamide(1-) | intracellular | 2.1.2.2 | RSPO_c00992 or RSPO_c02886 | -
10-Formyltetrahydrofolate:5'-phosphoribosyl-5-amino-4-imidazolecarboxamide formyltransferase | 10-formyltetrahydrofolate(2-) + 5-amino-1-(5-phospho-D-ribosyl)imidazole-4-carboxamide(2-) <=> 5-formamido-1-(5-phospho-D-ribosyl)imidazole-4-carboxamide(2-) + (6S)-5,6,7,8-tetrahydrofolate | intracellular | 2.1.2.3 | RSPO_c02886 or RSPO_c00992 | -
5,10-Methylenetetrahydrofolate:glycine hydroxymethyltransferase | (6R)-5,10-methylenetetrahydrofolate + H2O + glycine <=> L-serine + (6S)-5,6,7,8-tetrahydrofolate | intracellular | 2.1.2.1 | RSPO_c02635 or RSPO_c00162 | -
S-aminomethyldihydrolipoylprotein:(6S)-tetrahydrofolate aminomethyltransferase (ammonia-forming) | NH4(+) + dihydrolipoylprotein + (6R)-5,10-methylenetetrahydrofolate <=> (6S)-5,6,7,8-tetrahydrofolate + S(8)-aminomethyldihydrolipoylprotein | intracellular | 2.1.2.10 | RSPO_c00162 or RSPO_c02635 | -
10-Formyltetrahydrofolate amidohydrolase | H2O + 10-formyltetrahydrofolate(2-) <=> H(+) + formate + (6S)-5,6,7,8-tetrahydrofolate | intracellular | 3.5.1.10 | RSPO_c01517 | -
Formate:tetrahydrofolate ligase (ADP-forming) | ATP + formate + (6S)-5,6,7,8-tetrahydrofolate <=> 10-formyltetrahydrofolate(2-) + ADP + phosphate | intracellular | 3.5.4.9, 6.3.4.3 | RSPO_c00992 or RSPO_c02886 | -
5,10-Methenyltetrahydrofolate 5-hydrolase (decyclizing) | H2O + (6R)-5,10-methenyltetrahydrofolate <=> H(+) + 10-formyltetrahydrofolate(2-) | intracellular | 3.5.4.9, 6.3.4.3 | RSPO_c01673 | -
10-Formyltetrahydrofolate:L-methionyl-tRNA N-formyltransferase | (6S)-5,6,7,8-tetrahydrofolate + N-formylmethionyl-tRNA(fMet) <=> 10-formyltetrahydrofolate(2-) + Met-tRNA(Met) | intracellular | 2.1.2.9 | RSPO_c02036 or RSPO_c03286 | -
5,6,7,8-tetrahydrofolate:NADP+ oxidoreductase | 2 H(+) + 2 NADPH + folate <=> 2 NADP(+) + (6S)-5,6,7,8-tetrahydrofolate | intracellular | 1.5.1.3 | RSPO_c02410 | -
5,10-methylenetetrahydrofolate:NADP+ oxidoreductase | (6R)-5,10-methylenetetrahydrofolate + NADP(+) <=> (6R)-5,10-methenyltetrahydrofolate + NADPH | intracellular | 1.5.1.5 | RSPO_c01673 | -
S-Aminomethyldihydrolipoylprotein:(6S)-tetrahydrofolate aminomethyltransferase (ammonia-forming) | H2O + (6R)-5,10-methenyltetrahydrofolate <=> H(+) + 5-Formyltetrahydrofolate | intracellular | 2.1.2.10 | RSPO_c00162 | -
5-Formiminotetrahydrofolate:L-glutamate N-formiminotransferase | L-glutamate + 5-formimidoyltetrahydrofolate(2-) <=> N-formimidoyl-L-glutamate(1-) + (6S)-5,6,7,8-tetrahydrofolate | intracellular | 2.1.2.5, 4.3.1.4 | RSPO_c00856 | -
5,10-Methylenetetrahydrofolate:D-alanine 2-hydroxymethyltransferase | D-alanine zwitterion + (6R)-5,10-methylenetetrahydrofolate + H2O <=> 2-methylserine zwitterion + (6S)-5,6,7,8-tetrahydrofolate | intracellular | 2.1.2.7 | RSPO_c00162 or RSPO_c02635 | -

Genes: RSPO_c00992, RSPO_c02886, RSPO_c02409, RSPO_c02635, RSPO_c00162, RSPO_c03110, RSPO_c03111, RSPO_m01011, RSPO_c01517, RSPO_c02410, RSPO_c03266, RSPO_c01673, RSPO_c02036, RSPO_c03286, RSPO_c00856